Pathway: Biosynthesis of amino acids - Streptococcus pyogenes MGAS315 (serotype M3)
KEGG pathway spg01230
Organism: Streptococcus pyogenes MGAS315 (serotype M3) (Prokaryotes > Bacteria > Bacilli > Streptococcus)
Projected from a reference pathway through KEGG orthologs, so not all of it need apply to this organism.
Class: Pathway map

Shikimate pathway, phosphoenolpyruvate + erythrose-4P => chorismate (module M00022, complete in this genome)
Step 1: Phosphoenolpyruvate + D-Erythrose 4-phosphate => 2-Dehydro-3-deoxy-D-arabino-heptonate 7-phosphate. Phosphoenolpyruvate + D-Erythrose 4-phosphate + H2O <=> 2-Dehydro-3-deoxy-D-arabino-heptonate 7-phosphate + Orthophosphate (R01826, EC 2.5.1.54). Catalysed by 3-deoxy-7-phosphoheptulonate synthase: aroA.2 (SpyM3_1279).
Step 2: 2-Dehydro-3-deoxy-D-arabino-heptonate 7-phosphate => 3-Dehydroquinate. 2-Dehydro-3-deoxy-D-arabino-heptonate 7-phosphate <=> 3-Dehydroquinate + Orthophosphate (R03083, EC 4.2.3.4). Catalysed by 3-dehydroquinate synthase: aroB (SpyM3_1280).
Step 3: 3-Dehydroquinate => 3-Dehydroshikimate. 3-Dehydroquinate <=> 3-Dehydroshikimate + H2O (R03084, EC 4.2.1.10). Catalysed by 3-dehydroquinate dehydratase I: aroD (SpyM3_0543).
Step 4: 3-Dehydroshikimate => Shikimate. Shikimate + NADP+ <=> 3-Dehydroshikimate + NADPH + H+ (R02413, EC 1.1.1.25). Catalysed by shikimate dehydrogenase: aroE.2 (SpyM3_0378).
Step 5: Shikimate => Shikimate 3-phosphate. ATP + Shikimate <=> ADP + Shikimate 3-phosphate (R02412, EC 2.7.1.71). Catalysed by shikimate kinase: aroK (SpyM3_1026).
Step 6: Shikimate 3-phosphate => 5-O-(1-Carboxyvinyl)-3-phosphoshikimate. Phosphoenolpyruvate + Shikimate 3-phosphate <=> Orthophosphate + 5-O-(1-Carboxyvinyl)-3-phosphoshikimate (R03460, EC 2.5.1.19). Catalysed by 3-phosphoshikimate 1-carboxyvinyltransferase: aroA.1 (SpyM3_1027).
Step 7: 5-O-(1-Carboxyvinyl)-3-phosphoshikimate => Chorismate. 5-O-(1-Carboxyvinyl)-3-phosphoshikimate <=> Chorismate + Orthophosphate (R01714, EC 4.2.3.5). Catalysed by chorismate synthase: aroF (SpyM3_0544).

Glycolysis, core module involving three-carbon compounds (module M00002, complete in this genome)
Step 1: Glycerone phosphate <=> D-Glyceraldehyde 3-phosphate. D-Glyceraldehyde 3-phosphate <=> Glycerone phosphate (R01015, EC 5.3.1.1). Catalysed by triosephosphate isomerase (TIM): tpi (SpyM3_0433).
Step 2: D-Glyceraldehyde 3-phosphate <=> 3-Phospho-D-glyceroyl phosphate. D-Glyceraldehyde 3-phosphate + Orthophosphate + NAD+ <=> 3-Phospho-D-glyceroyl phosphate + NADH + H+ (R01061, EC 1.2.1.12). Catalysed by glyceraldehyde 3-phosphate dehydrogenase (phosphorylating): plr (SpyM3_0201).
Step 3: 3-Phospho-D-glyceroyl phosphate <=> 3-Phospho-D-glycerate. ATP + 3-Phospho-D-glycerate <=> ADP + 3-Phospho-D-glyceroyl phosphate (R01512, EC 2.7.2.3). Catalysed by phosphoglycerate kinase: pgk (SpyM3_1624).
Step 4: 3-Phospho-D-glycerate <=> 2-Phospho-D-glycerate. 2-Phospho-D-glycerate <=> 3-Phospho-D-glycerate (R01518, EC 5.4.2.11). Catalysed by 2,3-bisphosphoglycerate-dependent phosphoglycerate mutase: gpmA (SpyM3_1090).
Step 5: 2-Phospho-D-glycerate <=> Phosphoenolpyruvate. 2-Phospho-D-glycerate <=> Phosphoenolpyruvate + H2O (R00658, EC 4.2.1.11). Catalysed by enolase 1/2/3: eno (SpyM3_0479).
Step 6: Phosphoenolpyruvate => Pyruvate. ATP + Pyruvate <=> ADP + Phosphoenolpyruvate (R00200, EC 2.7.1.40). Catalysed by pyruvate kinase: pyk (SpyM3_0912).

Pentose phosphate pathway, non-oxidative phase, fructose-6P => ribose-5P (module M00007, complete in this genome)
Step 1: D-Fructose 6-phosphate + D-Glyceraldehyde 3-phosphate <=> D-Erythrose 4-phosphate + D-Xylulose 5-phosphate (R01067, EC 2.2.1.1). Catalysed by transketolase: tkt (SpyM3_1462).
Step 2: D-Erythrose 4-phosphate + D-Fructose 6-phosphate <=> Sedoheptulose 7-phosphate + D-Glyceraldehyde 3-phosphate. Sedoheptulose 7-phosphate + D-Glyceraldehyde 3-phosphate <=> D-Erythrose 4-phosphate + D-Fructose 6-phosphate (R08575, EC 2.2.1.2). Catalysed by transaldolase: tal (SpyM3_1463), SpyM3_1677.
Step 3: Sedoheptulose 7-phosphate + D-Glyceraldehyde 3-phosphate <=> D-Ribose 5-phosphate + D-Xylulose 5-phosphate (R01641, EC 2.2.1.1). Catalysed by transketolase: tkt.
Step 4: D-Xylulose 5-phosphate <=> D-Ribulose 5-phosphate. D-Ribulose 5-phosphate <=> D-Xylulose 5-phosphate (R01529, EC 5.1.3.1). Catalysed by ribulose-phosphate 3-epimerase: rpe (SpyM3_0192).
Step 5: D-Ribulose 5-phosphate <=> D-Ribose 5-phosphate. D-Ribose 5-phosphate <=> D-Ribulose 5-phosphate (R01056, EC 5.3.1.6). Catalysed by ribose 5-phosphate isomerase A: rpiA (SpyM3_0608).

Proline biosynthesis, glutamate => proline (module M00015, complete in this genome)
Step 1: L-Glutamate => L-Glutamyl 5-phosphate. ATP + L-Glutamate <=> ADP + L-Glutamyl 5-phosphate (R00239, EC 2.7.2.11). Catalysed by glutamate 5-kinase: proB (SpyM3_1407).
Step 2: L-Glutamyl 5-phosphate => L-Glutamate 5-semialdehyde. L-Glutamate 5-semialdehyde + Orthophosphate + NADP+ <=> L-Glutamyl 5-phosphate + NADPH + H+ (R03313, EC 1.2.1.41). Catalysed by glutamate-5-semialdehyde dehydrogenase: proA (SpyM3_1406).
Step 3: L-Glutamate 5-semialdehyde => (S)-1-Pyrroline-5-carboxylate. L-Glutamate 5-semialdehyde <=> (S)-1-Pyrroline-5-carboxylate + H2O (R03314). Non-enzymatic.
Step 4: (S)-1-Pyrroline-5-carboxylate => L-Proline. L-Proline + NADP+ <=> (S)-1-Pyrroline-5-carboxylate + NADPH + H+ (R01251, EC 1.5.1.2). Catalysed by pyrroline-5-carboxylate reductase: proC (SpyM3_0088).

Cysteine biosynthesis, serine => cysteine (module M00021, complete in this genome)
Step 1: L-Serine => O-Acetyl-L-serine. L-Serine + Acetyl-CoA <=> O-Acetyl-L-serine + CoA (R00586, EC 2.3.1.30). Catalysed by serine O-acetyltransferase: cysE (SpyM3_1674).
Step 2: O-Acetyl-L-serine + Hydrogen sulfide => L-Cysteine. O-Acetyl-L-serine + Hydrogen sulfide <=> L-Cysteine + Acetate (R00897, EC 2.5.1.47). Catalysed by cysteine synthase: cysM (SpyM3_1363).

Cysteine biosynthesis, methionine => cysteine (module M00609, partly present)
Step 1: L-Methionine => S-Adenosyl-L-methionine. Orthophosphate + Diphosphate + S-Adenosyl-L-methionine <=> ATP + L-Methionine + H2O (R00177, EC 2.5.1.6). Catalysed by S-adenosylmethionine synthetase: SpyM3_0382, metK (SpyM3_1034).
Step 2: S-Adenosyl-L-methionine => S-Adenosyl-L-homocysteine. Reaction R10404. No gene is listed for this step.
Step 3: S-Adenosyl-L-homocysteine => S-Ribosyl-L-homocysteine. S-Adenosyl-L-homocysteine + H2O <=> S-Ribosyl-L-homocysteine + Adenine (R00194, EC 3.2.2.9). Catalysed by adenosylhomocysteine nucleosidase: pfs (SpyM3_0315).
Step 4: S-Ribosyl-L-homocysteine => L-Homocysteine. S-Ribosyl-L-homocysteine <=> (S)-4,5-Dihydroxypentane-2,3-dione + L-Homocysteine (R01291, EC 4.4.1.21). Catalysed by S-ribosylhomocysteine lyase: luxS (SpyM3_1384).
Step 5: L-Homocysteine => L-Cystathionine. Reaction R10305. No gene is listed for this step.
Step 6: L-Cystathionine => L-Cysteine. Reaction R01001. No gene is listed for this step.

Formaldehyde assimilation, ribulose monophosphate pathway (module M00345, partly present)
Step 1: D-Ribulose 5-phosphate + Formaldehyde <=> D-arabino-Hex-3-ulose 6-phosphate. Reaction R05338. No gene is listed for this step.
Step 2: D-arabino-Hex-3-ulose 6-phosphate <=> D-Fructose 6-phosphate. Reaction R05339. No gene is listed for this step.
Step 3: D-Fructose 6-phosphate <=> D-Fructose 1,6-bisphosphate. ATP + D-Fructose 6-phosphate <=> ADP + D-Fructose 1,6-bisphosphate (R00756, EC 2.7.1.11). Catalysed by 6-phosphofructokinase 1: pfk (SpyM3_0913).
Step 4: D-Fructose 1,6-bisphosphate <=> D-Glyceraldehyde 3-phosphate. D-Fructose 1,6-bisphosphate <=> Glycerone phosphate + D-Glyceraldehyde 3-phosphate (R01068, EC 4.1.2.13). Catalysed by fructose-bisphosphate aldolase, class II: fba (SpyM3_1630).

Further reactions
3-Methyl-2-oxobutanoic acid <=> L-Valine. L-Valine + 2-Oxoglutarate <=> 3-Methyl-2-oxobutanoic acid + L-Glutamate (R01214, EC 2.6.1.42). Catalysed by branched-chain amino acid aminotransferase: bcaT (SpyM3_0626).
(S)-3-Methyl-2-oxopentanoic acid <=> L-Isoleucine. L-Isoleucine + 2-Oxoglutarate <=> (S)-3-Methyl-2-oxopentanoic acid + L-Glutamate (R02199, EC 2.6.1.42). Catalysed by branched-chain amino acid aminotransferase: bcaT.
L-Cystathionine => L-Homocysteine. L-Cystathionine + H2O <=> L-Homocysteine + Ammonia + Pyruvate (R01286, EC 4.4.1.13). Catalysed by cysteine-S-conjugate beta-lyase: metB (SpyM3_0133).
Chorismate => Anthranilate. Chorismate + Ammonia <=> Anthranilate + Pyruvate + H2O (R00985, EC 4.1.3.27). Catalysed by anthranilate synthase component II: trpG (SpyM3_1713).
Chorismate => Anthranilate. Chorismate + L-Glutamine <=> Anthranilate + Pyruvate + L-Glutamate (R00986, EC 4.1.3.27). Catalysed by anthranilate synthase component II: trpG.
Carbamoyl phosphate + L-Ornithine => L-Citrulline. Carbamoyl phosphate + L-Ornithine <=> Orthophosphate + L-Citrulline (R01398, EC 2.1.3.3). Catalysed by ornithine carbamoyltransferase: arcB (SpyM3_1194).
Chorismate <=> Prephenate (R01715, EC 5.4.99.5). Catalysed by chorismate mutase: SpyM3_0472.
D-Ribose 5-phosphate => 5-Phospho-alpha-D-ribose 1-diphosphate. ATP + D-Ribose 5-phosphate <=> AMP + 5-Phospho-alpha-D-ribose 1-diphosphate (R01049, EC 2.7.6.1). Catalysed by ribose-phosphate pyrophosphokinase: prsA (SpyM3_0015), prs (SpyM3_0782).
L-Aspartate => L-Asparagine. ATP + L-Aspartate + Ammonia <=> AMP + Diphosphate + L-Asparagine (R00483, EC 6.3.1.1). Catalysed by aspartate--ammonia ligase: asnA (SpyM3_1190).
L-Glutamate => L-Glutamine. ATP + L-Glutamate + Ammonia <=> ADP + Orthophosphate + L-Glutamine (R00253, EC 6.3.1.2). Catalysed by glutamine synthetase: glnA (SpyM3_1621).
Glycine <=> L-Serine. 5,10-Methylenetetrahydrofolate + Glycine + H2O <=> Tetrahydrofolate + L-Serine (R00945, EC 2.1.2.1). Catalysed by glycine hydroxymethyltransferase: SpyM3_0803.
L-Serine => Pyruvate. L-Serine <=> Pyruvate + Ammonia (R00220, EC 4.3.1.17). Catalysed by L-serine dehydratase: sdhB (SpyM3_1841), sdhA (SpyM3_1842).
2-Oxoglutarate <=> L-Glutamate. L-Alanine + 2-Oxoglutarate <=> Pyruvate + L-Glutamate (R00258, EC 2.6.1.2). Catalysed by alanine-synthesizing transaminase: SpyM3_1545.
(S)-1-Pyrroline-5-carboxylate => L-Proline. L-Proline + NAD+ <=> (S)-1-Pyrroline-5-carboxylate + NADH + H+ (R01248, EC 1.5.1.2). Catalysed by pyrroline-5-carboxylate reductase: proC.
O-Phospho-L-serine => L-Cysteine. O-Phospho-L-serine + Hydrogen sulfide <=> L-Cysteine + Orthophosphate (R07274, EC 2.5.1.47). Catalysed by cysteine synthase: cysM.
L-Leucine <=> 4-Methyl-2-oxopentanoate. L-Leucine + 2-Oxoglutarate <=> 4-Methyl-2-oxopentanoate + L-Glutamate (R01090, EC 2.6.1.42). Catalysed by branched-chain amino acid aminotransferase: bcaT.

Modules complete in this genome
Cysteine biosynthesis, serine => cysteine (M00021)
Shikimate pathway, phosphoenolpyruvate + erythrose-4P => chorismate (M00022)
Glycolysis, core module involving three-carbon compounds (M00002)
PRPP biosynthesis, ribose-5P => PRPP (M00005)
Pentose phosphate pathway, non-oxidative phase, fructose-6P => ribose-5P (M00007)
Proline biosynthesis, glutamate => proline (M00015)
